Microbial metabolism in diverse environments - Vibrio cholerae O49 1154-74 (part 1 of 2)
KEGG pathway vcx01120
Organism: Vibrio cholerae O49 1154-74 (Prokaryotes > Bacteria > other Gammaproteobacteria > Vibrio)
Derived from the reference map by orthology, which does not show that the pathway is active here.
Class: Pathway map

Pentose phosphate pathway (Pentose phosphate cycle) (module M00004, complete in this genome):
1) beta-D-Glucose 6-phosphate <=> D-Glucono-1,5-lactone 6-phosphate. beta-D-Glucose 6-phosphate + NADP+ <=> D-Glucono-1,5-lactone 6-phosphate + NADPH + H+ (R02736, EC 1.1.1.363, 1.1.1.49). Catalysed by glucose-6-phosphate 1-dehydrogenase: zwf (VAA049_2092). Alternatively: beta-D-Glucose 6-phosphate + NAD+ <=> D-Glucono-1,5-lactone 6-phosphate + NADH + H+ (R10907, EC 1.1.1.363). Catalysed by glucose-6-phosphate 1-dehydrogenase: zwf.
2) D-Glucono-1,5-lactone 6-phosphate <=> 6-Phospho-D-gluconate. D-Glucono-1,5-lactone 6-phosphate + H2O <=> 6-Phospho-D-gluconate (R02035, EC 3.1.1.31). Catalysed by 6-phosphogluconolactonase: VAA049_2091.
3) 6-Phospho-D-gluconate <=> D-Ribulose 5-phosphate. 6-Phospho-D-gluconate + NADP+ <=> D-Ribulose 5-phosphate + CO2 + NADPH + H+ (R01528, EC 1.1.1.44). Catalysed by 6-phosphogluconate dehydrogenase: gnd (VAA049_2090). Alternatively: 6-Phospho-D-gluconate + NAD+ <=> D-Ribulose 5-phosphate + CO2 + NADH + H+ (R10221, EC 1.1.1.343). Catalysed by 6-phosphogluconate dehydrogenase: gnd.
4) D-Ribulose 5-phosphate <=> D-Xylulose 5-phosphate (R01529, EC 5.1.3.1). Catalysed by ribulose-phosphate 3-epimerase: rpe (VAA049_273).
5) From the product of step 3: D-Ribulose 5-phosphate <=> D-Ribose 5-phosphate. D-Ribose 5-phosphate <=> D-Ribulose 5-phosphate (R01056, EC 5.3.1.6). Catalysed by ribose 5-phosphate isomerase A: rpiA (VAA049_417).
6) D-Ribose 5-phosphate + D-Xylulose 5-phosphate <=> Sedoheptulose 7-phosphate + D-Glyceraldehyde 3-phosphate. Sedoheptulose 7-phosphate + D-Glyceraldehyde 3-phosphate <=> D-Ribose 5-phosphate + D-Xylulose 5-phosphate (R01641, EC 2.2.1.1). Catalysed by transketolase: tkt (VAA049_2316), tkt (VAA049_3194).
7) Sedoheptulose 7-phosphate + D-Glyceraldehyde 3-phosphate <=> D-Erythrose 4-phosphate + D-Fructose 6-phosphate (R08575, EC 2.2.1.2). Catalysed by transaldolase: tal (VAA049_2317).
8) D-Erythrose 4-phosphate + D-Xylulose 5-phosphate <=> D-Fructose 6-phosphate + D-Glyceraldehyde 3-phosphate. D-Fructose 6-phosphate + D-Glyceraldehyde 3-phosphate <=> D-Erythrose 4-phosphate + D-Xylulose 5-phosphate (R01067, EC 2.2.1.1). Catalysed by transketolase: tkt.
9) D-Fructose 6-phosphate <=> alpha-D-Glucose 6-phosphate. alpha-D-Glucose 6-phosphate <=> D-Fructose 6-phosphate (R13199, EC 5.3.1.9). Catalysed by glucose-6-phosphate isomerase: VAA049_3311.
10) alpha-D-Glucose 6-phosphate <=> beta-D-Glucose 6-phosphate (R02739, EC 5.1.3.15, 5.3.1.9). Catalysed by glucose-6-phosphate 1-epimerase: VAA049_879; glucose-6-phosphate isomerase: VAA049_3311.

Methylcitrate cycle (module M00982, complete in this genome):
1) Oxaloacetate + Propanoyl-CoA <=> 2-Methylcitrate. 2-Methylcitrate + CoA <=> Propanoyl-CoA + Oxaloacetate + H2O (R00931, EC 2.3.3.5). Catalysed by 2-methylcitrate synthase: VAA049_1461.
2) 2-Methylcitrate <=> 2-Methyl-trans-aconitate. 2-Methylcitrate <=> 2-Methyl-trans-aconitate + H2O (R11263, EC 4.2.1.117). Catalysed by 2-methylcitrate dehydratase (2-methyl-trans-aconitate forming): acnD (VAA049_1460).
3) 2-Methyl-trans-aconitate <=> (Z)-But-2-ene-1,2,3-tricarboxylate (R11264, EC 5.3.3.-). Catalysed by 2-methylaconitate isomerase: prpF (VAA049_1459).
4) (Z)-But-2-ene-1,2,3-tricarboxylate <=> (2S,3R)-3-Hydroxybutane-1,2,3-tricarboxylate. (2S,3R)-3-Hydroxybutane-1,2,3-tricarboxylate <=> (Z)-But-2-ene-1,2,3-tricarboxylate + H2O (R04425, EC 4.2.1.99). Catalysed by aconitate hydratase 2 / 2-methylisocitrate dehydratase: acnB (VAA049_3089).
5) (2S,3R)-3-Hydroxybutane-1,2,3-tricarboxylate <=> Succinate. (2S,3R)-3-Hydroxybutane-1,2,3-tricarboxylate <=> Pyruvate + Succinate (R00409, EC 4.1.3.30). Catalysed by isocitrate/methylisocitrate lyase: aceA (VAA049_2959); methylisocitrate lyase: prpB (VAA049_1462).
6) Succinate <=> Fumarate. Quinone + Succinate <=> Hydroquinone + Fumarate (R02164, EC 1.3.5.1). Catalysed by succinate dehydrogenase flavoprotein subunit: sdhA (VAA049_792); succinate dehydrogenase iron-sulfur subunit: VAA049_793; succinate dehydrogenase cytochrome b subunit: sdhC (VAA049_790); succinate dehydrogenase membrane anchor subunit: sdhD (VAA049_791); succinate dehydrogenase flavoprotein subunit: frdA (VAA049_246); succinate dehydrogenase iron-sulfur subunit: VAA049_245; succinate dehydrogenase subunit C: VAA049_244; succinate dehydrogenase subunit D: VAA049_243.
7) Fumarate <=> (S)-Malate. (S)-Malate <=> Fumarate + H2O (R01082, EC 4.2.1.2). Catalysed by fumarate hydratase, class I: VAA049_1491; fumarate hydratase, class II: VAA049_1229.
8) (S)-Malate <=> Oxaloacetate. (S)-Malate + NAD+ <=> Oxaloacetate + NADH + H+ (R00342, EC 1.1.1.37). Catalysed by malate dehydrogenase: mdh (VAA049_3243).

Ectoine biosynthesis, aspartate => ectoine (module M00033, complete in this genome):
1) L-Aspartate <=> 4-Phospho-L-aspartate. ATP + L-Aspartate <=> ADP + 4-Phospho-L-aspartate (R00480, EC 2.7.2.4). Catalysed by aspartate kinase: VAA049_2151, VAA049_3149, VAA049_3285; bifunctional aspartokinase / homoserine dehydrogenase 1: VAA049_525; bifunctional aspartokinase / homoserine dehydrogenase 2: VAA049_220.
2) 4-Phospho-L-aspartate <=> L-Aspartate 4-semialdehyde. L-Aspartate 4-semialdehyde + Orthophosphate + NADP+ <=> 4-Phospho-L-aspartate + NADPH + H+ (R02291, EC 1.2.1.11). Catalysed by aspartate-semialdehyde dehydrogenase: asd (VAA049_776), asd (VAA049_845).
3) L-Aspartate 4-semialdehyde <=> L-2,4-Diaminobutanoate. L-Glutamate + L-Aspartate 4-semialdehyde <=> 2-Oxoglutarate + L-2,4-Diaminobutanoate (R06977, EC 2.6.1.76). Catalysed by diaminobutyrate-2-oxoglutarate transaminase: VAA049_1178, ectB (VAA049_2149).
4) L-2,4-Diaminobutanoate <=> N(gamma)-Acetyldiaminobutyrate. L-2,4-Diaminobutanoate + Acetyl-CoA <=> N(gamma)-Acetyldiaminobutyrate + CoA (R06978, EC 2.3.1.178). Catalysed by L-2,4-diaminobutyric acid acetyltransferase: ectA (VAA049_2148).
5) N(gamma)-Acetyldiaminobutyrate <=> Ectoine. N(gamma)-Acetyldiaminobutyrate <=> H2O + Ectoine (R06979, EC 4.2.1.108). Catalysed by L-ectoine synthase: VAA049_2150.

Ascorbate degradation, ascorbate => D-xylulose-5P (module M00550, complete in this genome):
1) Ascorbate <=> L-Ascorbate 6-phosphate. Protein N(pi)-phospho-L-histidine + Ascorbate <=> Protein histidine + L-Ascorbate 6-phosphate (R07671, EC 2.7.1.194). Catalysed by ascorbate PTS system EIIA or EIIAB component: VAA049_1676; ascorbate PTS system EIIB component: VAA049_1675.
2) L-Ascorbate 6-phosphate <=> 3-Dehydro-L-gulonate 6-phosphate. L-Ascorbate 6-phosphate + H2O <=> 3-Dehydro-L-gulonate 6-phosphate (R07677, EC 3.1.1.-). Catalysed by L-ascorbate 6-phosphate lactonase: VAA049_1673.
3) 3-Dehydro-L-gulonate 6-phosphate <=> L-Xylulose 5-phosphate. 3-Dehydro-L-gulonate 6-phosphate + H+ <=> L-Xylulose 5-phosphate + CO2 (R07125, EC 4.1.1.85). Catalysed by 3-dehydro-L-gulonate-6-phosphate decarboxylase: VAA049_1679.
4) L-Xylulose 5-phosphate <=> L-Ribulose 5-phosphate. L-Ribulose 5-phosphate <=> L-Xylulose 5-phosphate (R03244, EC 5.1.3.22). Catalysed by L-ribulose-5-phosphate 3-epimerase: VAA049_1680.
5) L-Ribulose 5-phosphate <=> D-Xylulose 5-phosphate (R05850, EC 5.1.3.4). Catalysed by L-ribulose-5-phosphate 4-epimerase: VAA049_1677.

Entner-Doudoroff pathway, glucose-6P => glyceraldehyde-3P + pyruvate (module M00008, complete in this genome):
1) beta-D-Glucose 6-phosphate <=> D-Glucono-1,5-lactone 6-phosphate. Reaction R02736 (zwf), as in step 1 of module M00004.
2) D-Glucono-1,5-lactone 6-phosphate <=> 6-Phospho-D-gluconate. Reaction R02035 (VAA049_2091), as in step 2 of module M00004.
3) 6-Phospho-D-gluconate <=> 2-Dehydro-3-deoxy-6-phospho-D-gluconate. 6-Phospho-D-gluconate <=> 2-Dehydro-3-deoxy-6-phospho-D-gluconate + H2O (R02036, EC 4.2.1.12). Catalysed by phosphogluconate dehydratase: edd (VAA049_3409).
4) 2-Dehydro-3-deoxy-6-phospho-D-gluconate <=> D-Glyceraldehyde 3-phosphate + Pyruvate (R05605, EC 4.1.2.14). Catalysed by 2-dehydro-3-deoxyphosphogluconate aldolase / (4S)-4-hydroxy-2-oxoglutarate aldolase: eda (VAA049_3412).

Assimilatory sulfate reduction, sulfate => H2S (module M00176, complete in this genome):
1) Sulfate <=> Adenylyl sulfate. ATP + Sulfate <=> Diphosphate + Adenylyl sulfate (R00529, EC 2.7.7.4). Catalysed by sulfate adenylyltransferase subunit 1: cysN (VAA049_338); sulfate adenylyltransferase subunit 2: cysD (VAA049_337).
2) Adenylyl sulfate <=> 3'-Phosphoadenylyl sulfate. ATP + Adenylyl sulfate <=> ADP + 3'-Phosphoadenylyl sulfate (R00509, EC 2.7.1.25). Catalysed by adenylylsulfate kinase: cysC (VAA049_339).
3) 3'-Phosphoadenylyl sulfate <=> Sulfite. Thioredoxin + 3'-Phosphoadenylyl sulfate <=> Thioredoxin disulfide + Sulfite + Adenosine 3',5'-bisphosphate (R02021, EC 1.8.4.8). Catalysed by phosphoadenosine phosphosulfate reductase: cysH (VAA049_3301).
4) Sulfite <=> Hydrogen sulfide. Hydrogen sulfide + 3 NADP+ + 3 H2O <=> Sulfite + 3 NADPH + 3 H+ (R00858, EC 1.8.1.2). Catalysed by sulfite reductase (NADPH) flavoprotein alpha-component: VAA049_3303; sulfite reductase (NADPH) hemoprotein beta-component: cysI (VAA049_3302).

Phosphate acetyltransferase-acetate kinase pathway, acetyl-CoA => acetate (module M00579, complete in this genome):
1) Acetyl-CoA <=> Acetyl phosphate. Acetyl-CoA + Orthophosphate <=> CoA + Acetyl phosphate (R00230, EC 2.3.1.8). Catalysed by phosphate acetyltransferase: pta (VAA049_2641).
2) Acetyl phosphate <=> Acetate. ATP + Acetate <=> ADP + Acetyl phosphate (R00315, EC 2.7.2.1). Catalysed by acetate kinase: ackA (VAA049_1686), ackA (VAA049_2640).

Reductive pentose phosphate cycle (Calvin cycle) (module M00165, partly present):
1) CO2 + D-Ribulose 1,5-bisphosphate <=> 3-Phospho-D-glycerate. Reaction R00024. No gene is listed for this step.
2) 3-Phospho-D-glycerate <=> 3-Phospho-D-glyceroyl phosphate. ATP + 3-Phospho-D-glycerate <=> ADP + 3-Phospho-D-glyceroyl phosphate (R01512, EC 2.7.2.3). Catalysed by phosphoglycerate kinase: VAA049_3190.
3) 3-Phospho-D-glyceroyl phosphate <=> D-Glyceraldehyde 3-phosphate. D-Glyceraldehyde 3-phosphate + Orthophosphate + NAD+ <=> 3-Phospho-D-glyceroyl phosphate + NADH + H+ (R01061, EC 1.2.1.12). Catalysed by glyceraldehyde 3-phosphate dehydrogenase (phosphorylating): gap (VAA049_2134), gap (VAA049_880).
4) D-Glyceraldehyde 3-phosphate <=> Glycerone phosphate (R01015, EC 5.3.1.1). Catalysed by triosephosphate isomerase (TIM): tpiA (VAA049_233).
5) D-Glyceraldehyde 3-phosphate + Glycerone phosphate <=> D-Fructose 1,6-bisphosphate. D-Fructose 1,6-bisphosphate <=> Glycerone phosphate + D-Glyceraldehyde 3-phosphate (R01068, EC 4.1.2.13). Catalysed by fructose-bisphosphate aldolase, class II: fbaA (VAA049_3189).
6) D-Fructose 1,6-bisphosphate <=> D-Fructose 6-phosphate. D-Fructose 1,6-bisphosphate + H2O <=> D-Fructose 6-phosphate + Orthophosphate (R00762, EC 3.1.3.11). Catalysed by fructose-1,6-bisphosphatase II: glpX (VAA049_217); fructose-1,6-bisphosphatase I: VAA049_352.
7) D-Fructose 6-phosphate + D-Glyceraldehyde 3-phosphate <=> D-Erythrose 4-phosphate + D-Xylulose 5-phosphate. Reaction R01067 (tkt), as in step 8 of module M00004.
8) D-Erythrose 4-phosphate + Glycerone phosphate <=> Sedoheptulose 1,7-bisphosphate. Sedoheptulose 1,7-bisphosphate <=> Glycerone phosphate + D-Erythrose 4-phosphate (R01829, EC 4.1.2.13). Catalysed by fructose-bisphosphate aldolase, class II: fbaA.
9) From the product of step 7: D-Erythrose 4-phosphate + D-Fructose 6-phosphate <=> Sedoheptulose 7-phosphate + D-Glyceraldehyde 3-phosphate. Reaction R08575 (tal), as in step 7 of module M00004.
10) From the product of step 8: Sedoheptulose 1,7-bisphosphate <=> Sedoheptulose 7-phosphate. Reaction R01845. No gene is listed for this step.
11) Sedoheptulose 7-phosphate + D-Glyceraldehyde 3-phosphate <=> D-Ribose 5-phosphate + D-Xylulose 5-phosphate. Reaction R01641 (tkt), as in step 6 of module M00004.
12) D-Ribose 5-phosphate <=> D-Ribulose 5-phosphate. Reaction R01056 (rpiA), as in step 5 of module M00004.
13) From the product of step 11: D-Xylulose 5-phosphate <=> D-Ribulose 5-phosphate. Reaction R01529 (rpe), as in step 4 of module M00004.
14) D-Ribulose 5-phosphate <=> D-Ribulose 1,5-bisphosphate. ATP + D-Ribulose 5-phosphate <=> ADP + D-Ribulose 1,5-bisphosphate (R01523, EC 2.7.1.19). Catalysed by phosphoribulokinase: VAA049_285.

Reductive citrate cycle (Arnon-Buchanan cycle) (module M00173, partly present):
1) Acetyl-CoA <=> Pyruvate. 2 Reduced ferredoxin + Acetyl-CoA + CO2 + 2 H+ <=> 2 Oxidized ferredoxin + Pyruvate + CoA (R01196, EC 1.2.7.1). Catalysed by pyruvate-ferredoxin/flavodoxin oxidoreductase: nifJ (VAA049_2414). Alternatively: Pyruvate + CoA + Oxidized flavodoxin <=> Acetyl-CoA + CO2 + Reduced flavodoxin (R10866, EC 1.2.8.1). Catalysed by pyruvate-ferredoxin/flavodoxin oxidoreductase: nifJ.
2) Pyruvate <=> Phosphoenolpyruvate. ATP + Pyruvate + H2O <=> AMP + Phosphoenolpyruvate + Orthophosphate (R00199, EC 2.7.9.2). Catalysed by pyruvate, water dikinase: ppsA (VAA049_2009).
3) Phosphoenolpyruvate <=> Oxaloacetate. Orthophosphate + Oxaloacetate <=> H2O + Phosphoenolpyruvate + CO2 (R00345, EC 4.1.1.31). Catalysed by phosphoenolpyruvate carboxylase: VAA049_253.
4) Oxaloacetate <=> (S)-Malate. Reaction R00342 (mdh), as in step 8 of module M00982.
5) (S)-Malate <=> Fumarate. Reaction R01082 (VAA049_1491, VAA049_1229), as in step 7 of module M00982.
6) Fumarate <=> Succinate. Reaction R02164 (sdhA, VAA049_793, sdhC, sdhD, frdA, VAA049_245, VAA049_244, VAA049_243), as in step 6 of module M00982.
7) Succinate <=> Succinyl-CoA. ATP + Succinate + CoA <=> ADP + Orthophosphate + Succinyl-CoA (R00405, EC 6.2.1.5). Catalysed by succinyl-CoA synthetase alpha subunit: sucD (VAA049_797); succinyl-CoA synthetase beta subunit: sucC (VAA049_796).
8) Succinyl-CoA <=> 2-Oxoglutarate. Reaction R01197. No gene is listed for this step.
9) 2-Oxoglutarate <=> Isocitrate. Isocitrate + NADP+ <=> 2-Oxoglutarate + CO2 + NADPH + H+ (R00267, EC 1.1.1.42). Catalysed by isocitrate dehydrogenase: VAA049_2598.
10) Isocitrate <=> cis-Aconitate. Isocitrate <=> cis-Aconitate + H2O (R01900, EC 4.2.1.3). Catalysed by aconitate hydratase 2 / 2-methylisocitrate dehydratase: acnB.
11) cis-Aconitate <=> Citrate. Citrate <=> cis-Aconitate + H2O (R01325, EC 4.2.1.3). Catalysed by aconitate hydratase 2 / 2-methylisocitrate dehydratase: acnB.
12) Citrate <=> (3S)-Citryl-CoA. Reaction R01322. No gene is listed for this step.
13) (3S)-Citryl-CoA <=> Oxaloacetate + Acetyl-CoA. Reaction R00354. No gene is listed for this step.

Formaldehyde assimilation, serine pathway (module M00346, partly present):
1) Glycine <=> L-Serine. 5,10-Methylenetetrahydrofolate + Glycine + H2O <=> Tetrahydrofolate + L-Serine (R00945, EC 2.1.2.1). Catalysed by glycine hydroxymethyltransferase: VAA049_1650, VAA049_2803.
2) L-Serine <=> Hydroxypyruvate. L-Serine + Glyoxylate <=> Hydroxypyruvate + Glycine (R00588, EC 2.6.1.45). Catalysed by alanine-glyoxylate transaminase / serine-glyoxylate transaminase / serine-pyruvate transaminase: VAA049_3284.
3) Hydroxypyruvate <=> D-Glycerate. D-Glycerate + NAD+ <=> Hydroxypyruvate + NADH + H+ (R01388, EC 1.1.1.29). Catalysed by glycerate dehydrogenase: VAA049_387.
4) D-Glycerate <=> 2-Phospho-D-glycerate. D-Glycerate + ATP <=> 2-Phospho-D-glycerate + ADP (R08572, EC 2.7.1.165). Catalysed by glycerate 2-kinase: VAA049_2085.
5) 2-Phospho-D-glycerate <=> Phosphoenolpyruvate. 2-Phospho-D-glycerate <=> Phosphoenolpyruvate + H2O (R00658, EC 4.2.1.11). Catalysed by enolase 1/2/3: eno (VAA049_447).
6) Phosphoenolpyruvate <=> Oxaloacetate. Reaction R00345 (VAA049_253), as in step 3 of module M00173.
7) Oxaloacetate <=> (S)-Malate. Reaction R00342 (mdh), as in step 8 of module M00982.
8) (S)-Malate <=> L-Malyl-CoA. Reaction R01256. No gene is listed for this step.
9) L-Malyl-CoA <=> Glyoxylate. Reaction R00473. No gene is listed for this step.
10) Glyoxylate <=> Glycine. Reaction R00588 (VAA049_3284), as in step 2 of module M00346.

Further reactions:
* Acetyl-CoA <=> Malonyl-CoA. ATP + Acetyl-CoA + HCO3- <=> ADP + Orthophosphate + Malonyl-CoA (R00742, EC 6.4.1.2). Catalysed by acetyl-CoA carboxylase, biotin carboxylase subunit: accC (VAA049_3403); acetyl-CoA carboxylase carboxyl transferase subunit alpha: accA (VAA049_634); acetyl-CoA carboxylase carboxyl transferase subunit beta: accD (VAA049_2679), accD (VAA049_2749); acetyl-CoA carboxylase biotin carboxyl carrier protein: accB (VAA049_3402).
* 3-Hydroxypropionyl-CoA <=> Propenoyl-CoA. 3-Hydroxypropionyl-CoA <=> Propenoyl-CoA + H2O (R03045, EC 4.2.1.17). Catalysed by 3-hydroxyacyl-CoA dehydrogenase / enoyl-CoA hydratase / 3-hydroxybutyryl-CoA epimerase: fadJ (VAA049_2705); 3-hydroxyacyl-CoA dehydrogenase / enoyl-CoA hydratase / 3-hydroxybutyryl-CoA epimerase / enoyl-CoA isomerase: fadB (VAA049_3547).
* Propenoyl-CoA <=> Propanoyl-CoA. Propanoyl-CoA + NADP+ <=> Propenoyl-CoA + NADPH + H+ (R00919, EC 1.3.1.-). Catalysed by acrylyl-CoA reductase (NADPH): VAA049_15.
* Crotonoyl-CoA <=> (S)-3-Hydroxybutanoyl-CoA. (S)-3-Hydroxybutanoyl-CoA <=> Crotonoyl-CoA + H2O (R03026, EC 4.2.1.17). Catalysed by 3-hydroxyacyl-CoA dehydrogenase / enoyl-CoA hydratase / 3-hydroxybutyryl-CoA epimerase: fadJ; 3-hydroxyacyl-CoA dehydrogenase / enoyl-CoA hydratase / 3-hydroxybutyryl-CoA epimerase / enoyl-CoA isomerase: fadB.
* (S)-3-Hydroxybutanoyl-CoA <=> Acetoacetyl-CoA. (S)-3-Hydroxybutanoyl-CoA + NAD+ <=> Acetoacetyl-CoA + NADH + H+ (R01975, EC 1.1.1.35). Catalysed by 3-hydroxyacyl-CoA dehydrogenase / enoyl-CoA hydratase / 3-hydroxybutyryl-CoA epimerase: fadJ; 3-hydroxyacyl-CoA dehydrogenase / enoyl-CoA hydratase / 3-hydroxybutyryl-CoA epimerase / enoyl-CoA isomerase: fadB.
* Acetoacetyl-CoA <=> Acetyl-CoA. 2 Acetyl-CoA <=> CoA + Acetoacetyl-CoA (R00238, EC 2.3.1.16, 2.3.1.9). Catalysed by acetyl-CoA C-acetyltransferase: VAA049_2258; acetyl-CoA acyltransferase: fadI (VAA049_2706), fadA (VAA049_3548).
* Acetaldehyde <=> Acetyl-CoA. Acetaldehyde + CoA + NAD+ <=> Acetyl-CoA + NADH + H+ (R00228, EC 1.2.1.10). Catalysed by acetaldehyde dehydrogenase / alcohol dehydrogenase: VAA049_847.
* Acetoacetyl-CoA <=> (R)-3-Hydroxybutanoyl-CoA. (R)-3-Hydroxybutanoyl-CoA + NADP+ <=> Acetoacetyl-CoA + NADPH + H+ (R01977, EC 1.1.1.36). Catalysed by acetoacetyl-CoA reductase: phbB (VAA049_2257).
* Oxaloacetate + Acetyl-CoA <=> Citrate. Citrate + CoA <=> Acetyl-CoA + H2O + Oxaloacetate (R00351, EC 2.3.3.1, 2.3.3.5). Catalysed by citrate synthase: gltA (VAA049_789); 2-methylcitrate synthase: VAA049_1461.
* Isocitrate <=> Oxalosuccinate. Isocitrate + NADP+ <=> Oxalosuccinate + NADPH + H+ (R01899, EC 1.1.1.42). Catalysed by isocitrate dehydrogenase: VAA049_2598.
* Oxalosuccinate <=> 2-Oxoglutarate. Oxalosuccinate <=> 2-Oxoglutarate + CO2 (R00268, EC 1.1.1.42). Catalysed by isocitrate dehydrogenase: VAA049_2598.
* 2-Oxoglutarate <=> L-Glutamate. L-Glutamate + NADP+ + H2O <=> 2-Oxoglutarate + Ammonia + NADPH + H+ (R00248, EC 1.4.1.13). Catalysed by glutamate synthase (NADPH) large chain: VAA049_515, VAA049_517; glutamate synthase (NADPH) small chain: VAA049_514, gltD (VAA049_516).
* 5-Oxopentanoate <=> Glutarate. 5-Oxopentanoate + NAD+ + H2O <=> Glutarate + NADH + H+ (R02401, EC 1.2.1.20). Catalysed by succinate-semialdehyde dehydrogenase / glutarate-semialdehyde dehydrogenase: VAA049_1068.
* (S)-2-Hydroxyglutarate <=> 2-Oxoglutarate. (S)-2-Hydroxyglutarate + Quinone <=> 2-Oxoglutarate + Hydroquinone (R12217, EC 1.1.5.13). Catalysed by (S)-2-hydroxyglutarate dehydrogenase: VAA049_1766.
* L-Lysine <=> D-Lysine (R00460, EC 5.1.1.10). Catalysed by amino-acid racemase: alr (VAA049_1483).
* (R)-2-Hydroxyglutarate <=> 2-Oxoglutarate (R13036, EC 1.1.-.-). Catalysed by (R)-2-hydroxyglutarate dehydrogenase: VAA049_2545.
* 5-Carboxy-2-pentenoyl-CoA <=> (3S)-3-Hydroxyadipyl-CoA. 5-Carboxy-2-pentenoyl-CoA + H2O <=> (3S)-3-Hydroxyadipyl-CoA (R06942, EC 4.2.1.17). Catalysed by 3-hydroxyacyl-CoA dehydrogenase / enoyl-CoA hydratase / 3-hydroxybutyryl-CoA epimerase: fadJ; 3-hydroxyacyl-CoA dehydrogenase / enoyl-CoA hydratase / 3-hydroxybutyryl-CoA epimerase / enoyl-CoA isomerase: fadB.
* (3S)-3-Hydroxyadipyl-CoA <=> 3-Oxoadipyl-CoA. (3S)-3-Hydroxyadipyl-CoA + NAD+ <=> 3-Oxoadipyl-CoA + NADH + H+ (R06941, EC 1.1.1.35). Catalysed by 3-hydroxyacyl-CoA dehydrogenase / enoyl-CoA hydratase / 3-hydroxybutyryl-CoA epimerase: fadJ; 3-hydroxyacyl-CoA dehydrogenase / enoyl-CoA hydratase / 3-hydroxybutyryl-CoA epimerase / enoyl-CoA isomerase: fadB.
* 3-Oxoadipyl-CoA <=> Succinyl-CoA. Succinyl-CoA + Acetyl-CoA <=> CoA + 3-Oxoadipyl-CoA (R00829, EC 2.3.1.16). Catalysed by acetyl-CoA acyltransferase: fadI, fadA.
* Acetate <=> Acetyl-CoA. ATP + Acetate + CoA <=> AMP + Diphosphate + Acetyl-CoA (R00235, EC 6.2.1.1). Catalysed by acetyl-CoA synthetase: acs (VAA049_3400).
* Formate + Tetrahydrofolate <=> 10-Formyltetrahydrofolate. Tetrahydrofolate + Formate + ATP <=> ADP + Orthophosphate + 10-Formyltetrahydrofolate (R00943, EC 6.3.4.3). Catalysed by formate--tetrahydrofolate ligase: VAA049_2326.
* 10-Formyltetrahydrofolate <=> 5,10-Methenyltetrahydrofolate. 5,10-Methenyltetrahydrofolate + H2O <=> 10-Formyltetrahydrofolate + H+ (R01655, EC 3.5.4.9). Catalysed by methylenetetrahydrofolate dehydrogenase (NADP+) / methenyltetrahydrofolate cyclohydrolase: folD (VAA049_933).
* 5,10-Methenyltetrahydrofolate <=> 5,10-Methylenetetrahydrofolate. 5,10-Methylenetetrahydrofolate + NADP+ <=> 5,10-Methenyltetrahydrofolate + NADPH (R01220, EC 1.5.1.5). Catalysed by methylenetetrahydrofolate dehydrogenase (NADP+) / methenyltetrahydrofolate cyclohydrolase: folD.
* 5,10-Methylenetetrahydrofolate <=> 5-Methyltetrahydrofolate. 5-Methyltetrahydrofolate + NAD+ <=> 5,10-Methylenetetrahydrofolate + NADH + H+ (R07168, EC 1.5.1.54). Catalysed by methylenetetrahydrofolate reductase (NADH): metF (VAA049_219).
* L-Lysine <=> Cadaverine. L-Lysine <=> Cadaverine + CO2 (R00462, EC 4.1.1.18). Catalysed by lysine decarboxylase: VAA049_3416.
* (2R)-3-Sulfolactate <=> 3-Sulfopyruvate. (2R)-3-Sulfolactate + NAD+ <=> 3-Sulfopyruvate + NADH + H+ (R07136, EC 1.1.1.37). Catalysed by malate dehydrogenase: mdh.
